Cardiolipin Biosynthesis CL(i-13:0/i-20:0/i-14:0/a-21:0) (SMP0059652, PW060591)

Organism: Homo sapiens
Category: Disease

Description:
Cardiolipin (CL) is an important component of the inner mitochondrial membrane where it constitutes about 20% of the total lipid composition. It is essential for the optimal function of numerous enzymes that are involved in mitochondrial energy metabolism. (Wikipedia) Cardiolipin biosynthesis occurs mainly in the mitochondria, but there also exists an alternative synthesis route for CDP-diacylglycerol that takes place in the endoplasmic reticulum. This second route may supplement this pathway. All membrane-localized enzymes are coloured dark green in the image. First, dihydroxyacetone phosphate (or glycerone phosphate) from glycolysis is used by the cytosolic enzyme glycerol-3-phosphate dehydrogenase [NAD(+)] to synthesize sn-glycerol 3-phosphate. Second, the mitochondrial outer membrane enzyme glycerol-3-phosphate acyltransferase esterifies an acyl-group to the sn-1 position of sn-glycerol 3-phosphate to form 1-acyl-sn-glycerol 3-phosphate (lysophosphatidic acid or LPA). Third, the enzyme 1-acyl-sn-glycerol-3-phosphate acyltransferase converts LPA into phosphatidic acid (PA or 1,2-diacyl-sn-glycerol 3-phosphate) by esterifying an acyl-group to the sn-2 position of the glycerol backbone. PA is then transferred to the inner mitochondrial membrane to continue cardiolipin synthesis. Fourth, magnesium-dependent phosphatidate cytidylyltransferase catalyzes the conversion of PA into CDP-diacylglycerol. Fifth, CDP-diacylglycerol--glycerol-3-phosphate 3-phosphatidyltransferase synthesizes phosphatidylglycerophosphate (PGP). Sixth, phosphatidylglycerophosphatase and protein-tyrosine phosphatase dephosphorylates PGP to form phosphatidylglycerol (PG). Last, cardiolipin synthase catalyzes the synthesis of cardiolipin by transferring a phosphatidyl group from a second CDP-diacylglycerol to PG. It requires a divalent metal cation cofactor. Newly synthesized cardiolipins undergo remodeling, a process carried out by the enzyme tafazzin. A mutated tafazzin gene disrupts this post-synthetic remodeling and causes Barth syndrome (BTHS), an X-linked human disease (PMID: 16973164). BTHS patients seem to lack acyl specificity and consequently, many potential cardiolipin species can exist (PMID: 16226238).

Proteins:
Phosphatidate cytidylyltransferase 2 (CDS2, O95674); Cardiolipin synthase (CRLS1, Q9UJA2); CDP-diacylglycerol--glycerol-3-phosphate 3-phosphatidyltransferase, mitochondrial (PGS1, Q32NB8); Glycerol-3-phosphate acyltransferase 1, mitochondrial (GPAM, Q9HCL2); Glycerol-3-phosphate dehydrogenase [NAD(+)], cytoplasmic (GPD1, P21695); Phosphatidylglycerophosphatase and protein-tyrosine phosphatase 1 (PTPMT1, Q8WUK0); 1-acyl-sn-glycerol-3-phosphate acyltransferase epsilon (AGPAT5, Q9NUQ2)

Metabolites:
CDP-DG(i-13:0/i-20:0); CDP-DG(i-14:0/a-21:0); CL(i-13:0/i-20:0/i-14:0/a-21:0); Coenzyme A; Cytidine monophosphate; Cytidine triphosphate; Dihydroxyacetone phosphate; Glycerol 3-phosphate; Hydrogen Ion; Isoeicosanoyl-CoA; Isotridecanoyl-CoA; LPA(i-13:0/0:0); NAD; NADH; PA(i-13:0/i-20:0); PG(i-13:0/i-20:0); PGP(i-13:0/i-20:0); Phosphate; Pyrophosphate; Water

Reactions and transport:
1. NADH + Dihydroxyacetone phosphate + Hydrogen Ion => NAD + Glycerol 3-phosphate; catalysed by Glycerol-3-phosphate dehydrogenase [NAD(+)], cytoplasmic (GPD1)
2. Isotridecanoyl-CoA + Glycerol 3-phosphate => Coenzyme A + LPA(i-13:0/0:0); catalysed by Glycerol-3-phosphate acyltransferase 1, mitochondrial (GPAM)
3. LPA(i-13:0/0:0) + Isoeicosanoyl-CoA => Coenzyme A + PA(i-13:0/i-20:0); catalysed by 1-acyl-sn-glycerol-3-phosphate acyltransferase epsilon (AGPAT5)
4. Cytidine triphosphate + PA(i-13:0/i-20:0) => CDP-DG(i-13:0/i-20:0) + Pyrophosphate; catalysed by Phosphatidate cytidylyltransferase 2 (CDS2); EC 2.7.7.41
5. CDP-DG(i-13:0/i-20:0) + Glycerol 3-phosphate => Cytidine monophosphate + PGP(i-13:0/i-20:0); catalysed by CDP-diacylglycerol--glycerol-3-phosphate 3-phosphatidyltransferase, mitochondrial (PGS1); EC 2.7.8.5
6. Water + PGP(i-13:0/i-20:0) => PG(i-13:0/i-20:0) + Phosphate; catalysed by Phosphatidylglycerophosphatase and protein-tyrosine phosphatase 1 (PTPMT1)
7. PG(i-13:0/i-20:0) + CDP-DG(i-14:0/a-21:0) => CL(i-13:0/i-20:0/i-14:0/a-21:0) + Cytidine monophosphate; catalysed by Cardiolipin synthase (CRLS1)

Linked pathways:
Glycolysis via Dihydroxyacetone phosphate

References:
PMID 16678169, PMID 21173190, PMID 22409430, PMID 18238778, PMID 16460752, PMID 24549054, PMID 7772607, PMID 14702039, PMID 17974005